Path2Models BMID000000140793: Biosynthesis of siderophore group nonribosomal peptides
Organism: Methylibium petroleiphilum (strain PM1)
3 reactions and 3 genes.
The model assigns no subsystems; reactions are grouped by the KEGG pathway of their KEGG reaction, so a group may be only a fragment of its pathway. Arrows are two-way because the pipeline did not curate directions.

1. 2,3-dihydro-2,3-dihydroxybenzoate:NAD+ oxidoreductase (MNXR1542_i), EC 1.3.1.28
   H(+) + NADH(2-) + 2,3-dihydroxybenzoate <=> 2,3-dihydroxy-2,3-dihydrobenzoate + NAD(+)  (intracellular)

2. Isochorismate pyruvate-hydrolase (MNXR3071_i), EC 3.3.2.1
   H2O + isochorismate(2-) <=> 2,3-dihydroxy-2,3-dihydrobenzoate + pyruvate  (intracellular)
   Genes: MetaCyc_GHBE_683_MONOMER or MetaCyc_GHBE_774_MONOMER

3. chorismate hydroxymutase (MNXR3070_i), EC 5.4.4.2, 5.4.99.6
   chorismate(2-) <=> isochorismate(2-)  (intracellular)
   Genes: MetaCyc_GHBE_3507_MONOMER

Genes: MetaCyc_GHBE_3507_MONOMER, MetaCyc_GHBE_683_MONOMER, MetaCyc_GHBE_774_MONOMER